Arginine and proline metabolism in an organism or community that the file does not name
Subsystem of SRR9274984.asm1 (Gibbons-Lab/2021_microbiome_course_data), a genome-scale metabolic model of an organism or community that the file does not name. It holds 32 reactions and 20 genes.
The model file names no subsystems; reactions are grouped by the subsystem or pathway that their identifiers have in BiGG, VMH, KEGG or MetaCyc, so a group may be only a fragment of its pathway.

reaction | equation | compartment | EC | gene rule | PMID
Aminobutyraldehyde dehydrogenase | 4-Aminobutanal + H2O + NAD+ -> 4-Aminobutanoate + 2 H+ + NADH | cytosol | 1.2.1.-, 1.2.1.19, 1.2.1.3 | k141_54_26 | -
4-aminobutyrate transaminase | 4-Aminobutanoate + 2-Oxoglutarate -> L-Glutamate + Succinic semialdehyde | cytosol | 2.6.1.19 | k141_29_26 or k141_32_1 | -
N-acetylglutamate synthase | Acetyl-CoA + L-Glutamate -> N-Acetyl-L-glutamate + CoA + H+ | cytosol | 2.3.1.1 | k141_29_24 | -
Acetylglutamate kinase | N-Acetyl-L-glutamate + ATP -> N-Acetyl-L-glutamyl 5-phosphate + ADP | cytosol | 2.7.2.8 | k141_29_25 | -
N-acetyl-g-glutamyl-phosphate reductase | N-Acetyl-L-glutamate 5-semialdehyde + NADP+ + Phosphate <-> N-Acetyl-L-glutamyl 5-phosphate + H+ + NADPH | cytosol | 1.2.1.38 | k141_29_23 | -
Acetylornithine transaminase | N2-Acetyl-L-ornithine + 2-Oxoglutarate <-> N-Acetyl-L-glutamate 5-semialdehyde + L-Glutamate | cytosol | 2.6.1.11 | k141_29_26 | -
Glutamate 5-kinase | ATP + L-Glutamate -> ADP + L-Glutamate 5-phosphate | cytosol | 2.7.2.11 | k141_13_6 or k141_46_9 | -
Glutamate-5-semialdehyde dehydrogenase | L-Glutamate 5-phosphate + H+ + NADPH -> L-Glutamate 5-semialdehyde + NADP+ + Phosphate | cytosol | 1.2.1.41 | k141_46_9 | -
L-glutamate 5-semialdehyde dehydratase (spontaneous) | L-Glutamate 5-semialdehyde -> 1-Pyrroline-5-carboxylate + H2O + H+ | cytosol | - | none (spontaneous) | -
Pyrroline-5-carboxylate reductase | 1-Pyrroline-5-carboxylate + 2 H+ + NADPH -> NADP+ + L-Proline | cytosol | 1.5.1.2 | k141_92_49 | -
Pyrroline-5-carboxylate reductase(nadh) | 1-Pyrroline-5-carboxylate + 2 H+ + NADH -> NAD+ + L-Proline | cytosol | 1.5.1.2, 1.5.99.8 | k141_92_49 | -
Ornithine transaminase | 2-Oxoglutarate + Ornithine <-> L-Glutamate 5-semialdehyde + L-Glutamate | cytosol | 2.6.1.13 | k141_29_26 | -
Glutamate 5 semialdehyde dehydrogenase | L-Glutamate 5-phosphate + H+ + NADH -> L-Glutamate 5-semialdehyde + NAD+ + Phosphate | cytosol | 1.2.1.41 | k141_46_9 | -
Succinate-semialdehyde dehydrogenase (NAD) | H2O + NAD+ + Succinic semialdehyde -> 2 H+ + NADH + Succinate | cytosol | 1.2.1.16, 1.2.1.24 | k141_54_26 or k141_77_24 | -
Succinate-semialdehyde dehydrogenase (NADP) | H2O + NADP+ + Succinic semialdehyde -> 2 H+ + NADPH + Succinate | cytosol | 1.2.1.16, 1.2.1.79 | k141_54_26 or k141_77_24 | -
Acetylornithine deacetylase | N2-Acetyl-L-ornithine + H2O -> Acetate + Ornithine | cytosol | 3.5.1.14, 3.5.1.16 | k141_29_24 | -
Ornithine carbamoyltransferase | Carbamoyl phosphate + Ornithine <-> L-Citrulline + H+ + Phosphate | cytosol | 2.1.3.3 | k141_29_27 | -
Argininosuccinate synthase | L-Aspartate + ATP + L-Citrulline -> AMP + N(omega)-(L-Arginino)succinate + H+ + Diphosphate | cytosol | 6.3.4.5 | k141_29_29 or k141_29_30 | -
Argininosuccinate lyase | N(omega)-(L-Arginino)succinate <-> L-Arginine + Fumarate | cytosol | 4.3.2.1 | k141_29_29 or k141_29_30 or k141_53_32 | -
L Arginine pyruvate transaminase | L-Arginine + Pyruvate <-> 2-Oxoarginine + L-Alanine | cytosol | 2.6.1.84 | k141_41_70 | -
Adenosylmethionine decarboxylase | S-Adenosyl-L-methionine + H+ -> S-Adenosylmethioninamine + CO2 | cytosol | 4.1.1.50 | - | -
Spermidine synthase | S-Adenosylmethioninamine + Putrescine -> 5-Methylthioadenosine + H+ + Spermidine | cytosol | 2.5.1.16 | - | -
Methylthioadenosine nucleosidase | 5-Methylthioadenosine + H2O -> 5-Methylthio-D-ribose + Adenine | cytosol | 3.2.2.16, 3.2.2.9 | k141_75_38 | -
5-methylthioribose kinase | 5-Methylthio-D-ribose + ATP -> 5-Methylthio-5-deoxy-D-ribose 1-phosphate + ADP + H+ | cytosol | 2.7.1.100 | - | -
5-methylthioribose-1-phosphate isomerase | 5-Methylthio-5-deoxy-D-ribose 1-phosphate <-> 5-Methylthio-5-deoxy-D-ribulose 1-phosphate | cytosol | 5.3.1.23 | - | -
5-Methylthio-5-deoxy-D-ribulose 1-phosphate dehydratase | 5-Methylthio-5-deoxy-D-ribulose 1-phosphate -> 2,3-diketo-5-methylthio-1-phosphopentane + H2O | cytosol | 4.2.1.109 | - | -
Carbamoyl-phosphate synthase (glutamine-hydrolysing) | 2 ATP + L-Glutamine + H2O + Bicarbonate -> 2 ADP + Carbamoyl phosphate + L-Glutamate + 2 H+ + Phosphate | cytosol | 6.3.5.5 | k141_21_10 or k141_28_26 or k141_28_27 or (k141_28_26 and k141_28_27) | -
L erythro 4 Hydroxyglutamate2 oxoglutarate aminotransferase | 2-Oxoglutarate + L erythro 4 Hydroxyglutamate -> 4 Hydroxy 2 oxoglutarate + L-Glutamate | cytosol | 2.6.1.23 | k141_13_5 or k141_41_70 | -
L hydroxyproline reductase  NAD | L 1 Pyrroline 3 hydroxy 5 carboxylate + 2 H+ + NADH -> Trans 4 Hydroxy L proline + NAD+ | cytosol | 1.5.1.12, 1.5.1.2 | k141_92_49 | -
L hydroxyproline reductase  NADP | L 1 Pyrroline 3 hydroxy 5 carboxylate + 2 H+ + NADPH <-> Trans 4 Hydroxy L proline + NADP+ | cytosol | 1.5.1.12, 1.5.1.2 | k141_92_49 | -
Trans-4-Hydroxy-L-proline:NAD+ 5-oxidoreductase Arginine and proline metabolism EC:1.5.1.2 | Trans 4 Hydroxy L proline + NAD+ <-> L 1 Pyrroline 3 hydroxy 5 carboxylate + 2 H+ + NADH | cytosol | 1.5.1.12, 1.5.1.2 | k141_92_49 | -
L-1-pyrroline-3-hydroxy-5-carboxylate dehydrogenase | L 1 Pyrroline 3 hydroxy 5 carboxylate + 2 H2O + NAD+ -> L erythro 4 Hydroxyglutamate + H+ + NADH | cytosol | 1.2.1.88, 1.5.1.12 | - | -

Genes: k141_29_26, k141_32_1, k141_54_26, k141_29_25, k141_29_24, k141_29_23, k141_29_29, k141_29_30, k141_53_32, k141_41_70, k141_21_10, k141_28_26, k141_28_27, k141_13_5, k141_46_9, k141_13_6, k141_92_49, k141_75_38, k141_29_27, k141_77_24